SRR9206473.asm1 (Gibbons-Lab/2021_microbiome_course_data): Selenoamino acid metabolism
Organism: an organism or community that the file does not name
6 reactions and 6 genes.
The model file names no subsystems; reactions are grouped by the subsystem or pathway that their identifiers have in BiGG, VMH, KEGG or MetaCyc, so a group may be only a fragment of its pathway.

1. Se-Adenosylselenohomocysteine hydrolase (SEAHCYSHYD), EC 3.3.1.1
   H2O + Se-Adenosylselenohomocysteine -> Adenosine + Selenohomocysteine  (cytosol)
   Genes: k141_2560_4

2. Se-Adenosylselenohomocysteine hydrolase (SEAHCYSHYD_1), EC 3.3.1.1
   H2O + Se-Adenosylselenohomocysteine <-> Adenosine + Selenohomocysteine  (cytosol)
   Genes: k141_2560_4

3. Selenate adenylyltransferase (SELADT), EC 2.7.7.4
   ATP + H+ + Selenate -> Adenylylselenate + Diphosphate  (cytosol)
   Genes: k141_1895_44 or (k141_1895_45 and k141_1895_46)

4. Adenylyl-selenate kinase (ADSELK), EC 2.7.1.25
   Adenylylselenate + ATP -> 3'-Phosphoadenylylselenate + ADP + H+  (cytosol)
   Genes: k141_1895_44 or (k141_1895_45 and k141_1895_46)

5. O3-Acetyl-L-serine acetate-lyase (adding hydrogen sulfide), cytosol (ACSERL), EC 2.5.1.47
   O-Acetyl-L-serine + Selenide -> Acetate + Selenocysteine  (cytosol)
   Genes: k141_1485_18

6. Selenocysteine lyase (nadph) (SELCYSLY3)
   NADPH + Selenocysteine -> L-Alanine + NADP+ + Selenide  (cytosol)
   Genes: k141_3493_35

Genes: k141_1485_18, k141_1895_44, k141_1895_45, k141_1895_46, k141_2560_4, k141_3493_35